860.19 (emmamglass/Bacterial_Pathogens_GENRE_Database): Biotin metabolism
Organism: Fusobacterium periodonticum
7 reactions and 7 genes.
The model file names no subsystems; reactions are grouped by the subsystem or pathway that their identifiers have in BiGG, VMH, KEGG or MetaCyc, so a group may be only a fragment of its pathway.
The model names genes by KEGG entries, such as fpei:C4N17_01850. These are probably homologs, not this organism's own genes.

reaction | equation | compartment | EC | gene rule | PMID
rxn00792_c: Biotin:CoA ligase (AMP-forming) | BIOT + ATP → Biotinyl-5-AMP + PPi | cytosol | 6.2.1.11, 6.3.4.10, 6.3.4.11 | fpei:C4N17_01850 | -
rxn06864_c: Biotinyl-5'-AMP:apo-[carboxylase] ligase (AMP-forming) | Apo-[carboxylase] + Biotinyl-5-AMP ⇌ Holo-[carboxylase] + AMP + 2 H+ | cytosol | 6.3.4.10, 6.3.4.11, 6.3.4.15 | fpei:C4N17_01850 | -
rxn02297_c: 6-Carboxyhexanoyl-Coa:L-Alanine C-Carboxyhexanoyltransferase (Decarboxylating) | Pimeloyl-CoA + L-Alanine + H+ ⇌ 8-Amino-7-oxononanoate + CoA + CO2 | cytosol | 2.3.1.47 | fpei:C4N17_03680 | -
rxn27779_c: 7,8-diaminonanoate transaminase | S-Adenosyl-L-methionine + 8-Amino-7-oxononanoate ⇌ S-Adenosyl-4-methylthio-2-oxobutanoate + 7-8-Diaminononanoate | cytosol | 2.6.1.62 | fpei:C4N17_02725 | -
rxn27785_c: 7,8-Diaminononanoate:carbon-dioxide cyclo-ligase | 7-8-Diaminononanoate + ATP + CO2 → Dethiobiotin + ADP + Phosphate + 3 H+ | cytosol | 6.3.3.3 | fpei:C4N17_02720 | -
rxn16385_c: S-Adenosyl-L-Methionine:Malonyl-Coa O-Methyltransferase | S-Adenosyl-L-methionine + Malonyl-CoA ⇌ Malonyl-CoA methyl ester + S-Adenosyl-homocysteine | cytosol | 2.1.1.197 | hsc:HVS_08730 or fpei:C4N17_03670 | -
rxn16573_c: Pimelyl-[Acyl-Carrier Protein] Methyl Ester Hydrolase | O-[S-(6-methoxycarbonylhexanoyl)pantetheine-4'-phosphoryl]-L-serine(1-) residue + H2O ⇌ 7-Hydroxy-7-oxoheptanoyl-[acyl-carrier protein] + Methanol | cytosol | 3.1.1.85 | fpei:C4N17_03675 | -